Chloroalkane and chloroalkene degradation in Lactiplantibacillus plantarum WCFS1
Subsystem of LPL_RA3 (Devlin-Moyer/macaw), a genome-scale metabolic model of Lactiplantibacillus plantarum WCFS1. It holds 6 reactions and 9 genes.

reaction | equation | compartment | EC | gene rule | PMID
Formaldehyde:NAD+ oxidoreductase | H2O + NAD+ + Formaldehyde ⇌ NADH + Formate + H+ | system | 1.2.1.46 | lp_1665 or lp_2873 | -
trans-3-Chloro-2-propene-1-ol:NAD+ oxidoreductase | NAD+ + trans-3-Chloro-2-propene-1-ol ⇌ NADH + H+ + trans-3-Chloroallyl aldehyde | system | 1.1.1.1 | lp_0082 or lp_1939 or lp_0111 or lp_3051 or lp_3662 or lp_0329 | -
rxn03552 | H2O + trans-3-Chloroallyl aldehyde ⇌ 2 H+ + trans-3-Chloroacrylic acid | system | 1.2.1.3 | lp_0047 | -
cis-3-chloro-2-propene-1-ol:NAD+ oxidoreductase | NAD+ + cis-3-Chloro-2-propene-1-ol ⇌ NADH + H+ + cis-3-Chloroallyl aldehyde | system | 1.1.1.1 | lp_0082 or lp_1939 or lp_0111 or lp_3051 or lp_3662 or lp_0329 | -
rxn06890 | H2O + cis-3-Chloroallyl aldehyde ⇌ 2 H+ + cis-3-Chloroacrylic acid | system | 1.2.1.3 | lp_0047 | -
Chloroacetaldehyde:NAD+ oxidoreductase | H2O + NAD+ + Chloroacetaldehyde ⇌ NADH + H+ + Chloroacetic acid | system | 1.2.1.3 | lp_0047 | -